One subsystem of AGORA2 Escherichia coli TW09109, a genome-scale metabolic model of Escherichia coli TW09109, version 2.01: 13 reactions and 11 genes.

1. adenylsuccinate lyase, EC 4.3.2.2
   N6-(1,2-Dicarboxyethyl)-AMP <=> AMP + Fumarate  (cytosol)
   Genes: ECTW09109_RS17360

2. adenylosuccinate lyase, EC 4.3.2.2
   (S)-2-[5-Amino-1-(5-phospho-D-ribosyl)imidazole-4-carboxamido]succinate <=> 5-Amino-1-(5-Phospho-D-ribosyl)imidazole-4-carboxamide + Fumarate  (cytosol)
   Genes: ECTW09109_RS17360

3. Phosphoribosylaminoimidazolecarboxamide Formyltransferase, EC 2.1.2.3
   10-Formyltetrahydrofolate + 5-Amino-1-(5-Phospho-D-ribosyl)imidazole-4-carboxamide <=> 5-Formamido-1-(5-phospho-D-ribosyl)imidazole-4-carboxamide + 5,6,7,8-Tetrahydrofolate  (cytosol)
   Genes: 1005520.3.4582_12.peg

4. IMP Cyclohydrolase, EC 2.1.2.3, 3.5.4.10
   Water + IMP <=> 5-Formamido-1-(5-phospho-D-ribosyl)imidazole-4-carboxamide  (cytosol)
   Genes: 1005520.3.4582_12.peg

5. Glutamine Phosphoribosyldiphosphate Amidotransferase, EC 2.4.2.14
   L-glutamine + Water + 5-Phospho-alpha-D-ribose 1-diphosphate => L-glutamate + Diphosphate + 5-Phospho-beta-D-ribosylamine  (cytosol)
   Genes: 1005520.3.3504.peg

6. phosphoribosylglycinamide synthetase, EC 6.3.4.13
   ATP + Glycine + 5-Phospho-beta-D-ribosylamine => ADP + N1-(5-Phospho-D-ribosyl)glycinamide + proton + hydrogenphosphate  (cytosol)
   Genes: 1005520.3.4583.peg

7. phosphoribosylglycinamide formyltransferase, irreversible, EC 2.1.2.2
   10-Formyltetrahydrofolate + N1-(5-Phospho-D-ribosyl)glycinamide => N2-Formyl-N1-(5-phospho-D-ribosyl)glycinamide + proton + 5,6,7,8-Tetrahydrofolate  (cytosol)
   Genes: 1005520.3.3682_3.peg

8. Phosphoribosylformylglycinamidine Synthase, EC 6.3.5.3
   ATP + N2-Formyl-N1-(5-phospho-D-ribosyl)glycinamide + L-glutamine + Water => ADP + 2-(Formamido)-N1-(5-phospho-D-ribosyl)acetamidine + L-glutamate + proton + hydrogenphosphate  (cytosol)
   Genes: 1005520.3.3797_5_6.peg or 1005520.3.3797_5_6.peg

9. phosphoribosylaminoimidazole synthase, EC 6.3.3.1
   ATP + 2-(Formamido)-N1-(5-phospho-D-ribosyl)acetamidine => ADP + 5-amino-1-(5-phospho-D-ribosyl)imidazole + 2 proton + hydrogenphosphate  (cytosol)
   Genes: 1005520.3.3681_8.peg

10. Phosphoribosylaminoimidazole carboxylase, EC 4.1.1.21
   5-amino-1-(5-phospho-D-ribosyl)imidazole + ATP + Bicarbonate => 5-amino-1-(5-phospho-D-ribosyl)imidazole-4-carboxylate + ADP + proton + hydrogenphosphate  (cytosol)
   Genes: 1005520.3.974_15.peg

11. phosphoribosylaminoimidazolesuccinocarboxamide synthase, EC 6.3.2.6
   5-amino-1-(5-phospho-D-ribosyl)imidazole-4-carboxylate + L-aspartate + ATP => (S)-2-[5-Amino-1-(5-phospho-D-ribosyl)imidazole-4-carboxamido]succinate + ADP + proton + hydrogenphosphate  (cytosol)
   Genes: 1005520.3.3658_10.peg

12. GAR transformylase-T, EC 2.1.2.-
   ATP + Formate + N1-(5-Phospho-D-ribosyl)glycinamide => ADP + N2-Formyl-N1-(5-phospho-D-ribosyl)glycinamide + proton + hydrogenphosphate  (cytosol)
   Genes: ECTW09109_RS13150

13. Insosine Kinase, EC 2.7.1.73
   ATP + Inosine => ADP + proton + IMP  (cytosol)
   Genes: ECTW09109_RS21930

Subsystem: Purine synthesis